One subsystem of HB (cumbof/muODE), a genome-scale metabolic model of an organism or community that the file does not name: 37 reactions and 1 gene.

- ATP + D-Glucose -> H+ + ADP + D-glucose-6-phosphate in the cytosol. ATP:D-glucose 6-phosphotransferase (EC 2.7.1.1, 2.7.1.2), encoded by DS996842_1_203.
- D-Glucose + ITP -> H+ + D-glucose-6-phosphate + IDP in the cytosol. ITP:D-glucose 6-phosphotransferase (EC 2.7.1.1, 2.7.1.2), encoded by DS996842_1_203.
- ATP + D-Fructose -> H+ + ADP + D-fructose-6-phosphate in the cytosol. ATP:D-fructose 6-phosphotransferase (EC 2.7.1.1, 2.7.1.2), encoded by DS996842_1_203.
- ITP + D-Fructose -> H+ + IDP + D-fructose-6-phosphate in the cytosol. ITP:D-fructose 6-phosphotransferase (EC 2.7.1.1, 2.7.1.2), encoded by DS996842_1_203.
- D-Glucose + dATP -> H+ + D-glucose-6-phosphate + dADP in the cytosol. dATP:D-glucose 6-phosphotransferase (EC 2.7.1.1, 2.7.1.2), encoded by DS996842_1_203.
- D-Fructose + dATP -> H+ + D-fructose-6-phosphate + dADP in the cytosol. dATP:D-fructose 6-phosphotransferase (EC 2.7.1.1, 2.7.1.2), encoded by DS996842_1_203.
- ATP + D-Mannose -> H+ + ADP + D-mannose-6-phosphate in the cytosol. ATP:D-mannose 6-phosphotransferase (EC 2.7.1.1, 2.7.1.2), encoded by DS996842_1_203.
- ITP + D-Mannose -> H+ + IDP + D-mannose-6-phosphate in the cytosol. ITP:D-mannose 6-phosphotransferase (EC 2.7.1.1, 2.7.1.2), encoded by DS996842_1_203.
- dATP + D-Mannose -> H+ + D-mannose-6-phosphate + dADP in the cytosol. dATP:D-mannose 6-phosphotransferase (EC 2.7.1.1, 2.7.1.2), encoded by DS996842_1_203.
- beta-D-Glucose + ATP -> H+ + ADP + beta-D-Glucose 6-phosphate in the cytosol. ATP:beta-D-glucose 6-phosphotransferase (EC 2.7.1.1, 2.7.1.2), encoded by DS996842_1_203.
- ATP + GLUM -> H+ + ADP + D-Glucosamine phosphate in the cytosol. ATP:D-glucosamine 6-phosphotransferase (EC 2.7.1.1, 2.7.1.2), encoded by DS996842_1_203.
- ITP + GLUM -> H+ + IDP + D-Glucosamine phosphate in the cytosol. ITP:D-glucosamine 6-phosphotransferase (EC 2.7.1.1, 2.7.1.2), encoded by DS996842_1_203.
- dATP + GLUM -> H+ + D-Glucosamine phosphate + dADP in the cytosol. dATP:D-glucosamine 6-phosphotransferase (EC 2.7.1.1, 2.7.1.2), encoded by DS996842_1_203.
- ATP + D-Hexose -> ADP + D-Hexose 6-phosphate in the cytosol. ATP:D-hexose 6-phosphotransferase (EC 2.7.1.1, 2.7.1.2), encoded by DS996842_1_203.
- ITP + D-Hexose -> IDP + D-Hexose 6-phosphate in the cytosol. ITP:D-hexose 6-phosphotransferase (EC 2.7.1.1, 2.7.1.2), encoded by DS996842_1_203.
- dATP + D-Hexose -> dADP + D-Hexose 6-phosphate in the cytosol. dATP:D-hexose 6-phosphotransferase (EC 2.7.1.1, 2.7.1.2), encoded by DS996842_1_203.
- ATP + Sorbitol -> H+ + ADP + Sorbitol 6-phosphate in the cytosol. ATP:D-hexose 6-phosphotransferase (EC 2.7.1.1, 2.7.1.2), encoded by DS996842_1_203.
- ITP + Sorbitol -> H+ + IDP + Sorbitol 6-phosphate in the cytosol. ITP:D-hexose 6-phosphotransferase (EC 2.7.1.1, 2.7.1.2), encoded by DS996842_1_203.
- dATP + Sorbitol -> H+ + dADP + Sorbitol 6-phosphate in the cytosol. dATP:D-hexose 6-phosphotransferase (EC 2.7.1.1, 2.7.1.2), encoded by DS996842_1_203.
- ITP + ALPHA-D-GLUCOSE -> H+ + IDP + 6-O-phosphonato-alpha-D-glucopyranose in the cytosol. ITP:D-glucose 6-phosphotransferase (EC 2.7.1.1, 2.7.1.2), encoded by DS996842_1_203.
- beta-D-Glucose + ITP -> H+ + IDP + beta-D-Glucose 6-phosphate in the cytosol. ITP:D-glucose 6-phosphotransferase (EC 2.7.1.1, 2.7.1.2), encoded by DS996842_1_203.
- ATP + D-Fructose -> H+ + ADP + 6-O-phosphonato-beta-D-fructofuranose in the cytosol. ATP:D-fructose 6-phosphotransferase (EC 2.7.1.1, 2.7.1.2), encoded by DS996842_1_203.
- ITP + D-Fructose -> H+ + IDP + 6-O-phosphonato-beta-D-fructofuranose in the cytosol. ITP:D-fructose 6-phosphotransferase (EC 2.7.1.1, 2.7.1.2), encoded by DS996842_1_203.
- dATP + ALPHA-D-GLUCOSE -> H+ + dADP + 6-O-phosphonato-alpha-D-glucopyranose in the cytosol. dATP:D-glucose 6-phosphotransferase (EC 2.7.1.1, 2.7.1.2), encoded by DS996842_1_203.
- beta-D-Glucose + dATP -> H+ + dADP + beta-D-Glucose 6-phosphate in the cytosol. dATP:D-glucose 6-phosphotransferase (EC 2.7.1.1, 2.7.1.2), encoded by DS996842_1_203.
- D-Fructose + dATP -> H+ + dADP + 6-O-phosphonato-beta-D-fructofuranose in the cytosol. dATP:D-fructose 6-phosphotransferase (EC 2.7.1.1, 2.7.1.2), encoded by DS996842_1_203.
- ATP + ALPHA-D-MANNOSE -> H+ + ADP + D-mannose-6-phosphate in the cytosol. ATP:D-mannose 6-phosphotransferase (EC 2.7.1.1, 2.7.1.2), encoded by DS996842_1_203.
- ATP + beta-D-Mannose -> H+ + ADP + D-mannose-6-phosphate in the cytosol. ATP:D-mannose 6-phosphotransferase (EC 2.7.1.1, 2.7.1.2), encoded by DS996842_1_203.
- ITP + ALPHA-D-MANNOSE -> H+ + IDP + D-mannose-6-phosphate in the cytosol. ITP:D-mannose 6-phosphotransferase (EC 2.7.1.1, 2.7.1.2), encoded by DS996842_1_203.
- ITP + beta-D-Mannose -> H+ + IDP + D-mannose-6-phosphate in the cytosol. ITP:D-mannose 6-phosphotransferase (EC 2.7.1.1, 2.7.1.2), encoded by DS996842_1_203.
- dATP + ALPHA-D-MANNOSE -> H+ + D-mannose-6-phosphate + dADP in the cytosol. dATP:D-mannose 6-phosphotransferase (EC 2.7.1.1, 2.7.1.2), encoded by DS996842_1_203.
- dATP + beta-D-Mannose -> H+ + D-mannose-6-phosphate + dADP in the cytosol. dATP:D-mannose 6-phosphotransferase (EC 2.7.1.1, 2.7.1.2), encoded by DS996842_1_203.
- ATP + ALPHA-D-GLUCOSE -> H+ + ADP + 6-O-phosphonato-alpha-D-glucopyranose in the cytosol. ATP:alpha-D-glucose 6-phosphotransferase (EC 2.7.1.1, 2.7.1.2), encoded by DS996842_1_203.
- ATP + beta-D-Glucosamine -> H+ + ADP + D-Glucosamine phosphate in the cytosol. ATP:D-glucosamine 6-phosphotransferase (EC 2.7.1.1, 2.7.1.2), encoded by DS996842_1_203.
- ITP + beta-D-Glucosamine -> H+ + IDP + D-Glucosamine phosphate in the cytosol. ITP:D-glucosamine 6-phosphotransferase (EC 2.7.1.1, 2.7.1.2), encoded by DS996842_1_203.
- dATP + beta-D-Glucosamine -> H+ + D-Glucosamine phosphate + dADP in the cytosol. dATP:D-glucosamine 6-phosphotransferase (EC 2.7.1.1, 2.7.1.2), encoded by DS996842_1_203.
- ATP + FRUCTOSE -> H+ + ADP + 6-O-phosphonato-beta-D-fructofuranose in the cytosol. ATP:D-fructose 6-phosphotransferase (EC 2.7.1.1, 2.7.1.2), encoded by DS996842_1_203.

Subsystem: trehalose degradation IV